bile acids degradation in Dorea formicigenerans ATCC 27755
Subsystem of Generated by homology with MetaCyc database (JunGeng/Microbiota-D3), a genome-scale metabolic model of Dorea formicigenerans ATCC 27755. It holds 4 reactions and 2 genes.

1. 12alpha-hydroxy-3-oxochol-4,6-dien-24-oyl-CoA 6-reductase (BADEL6OXRED-RXN), EC 1.3.1.114
   12alpha-hydroxy-3-oxochol-4,6-dien-24-oyl-CoA + NADH + H+ → 12alpha-hydroxy-3-oxochol-4-en-24-oyl-CoA + NAD+  (system)
   Genes: NQ560_RS07755 or NQ560_RS07240

2. 12alpha-hydroxy-3-oxochol-4-en-24-oyl-CoA 4-reductase (BADEL4OXRED-RXN), EC 1.3.1.114
   12alpha-hydroxy-3-oxochol-4-en-24-oyl-CoA + NADH + H+ → 12alpha-hydroxy-3-oxocholan-24-oyl-CoA + NAD+  (system)
   Genes: NQ560_RS07755 or NQ560_RS07240

3. 3-oxochol-4,6-dien-24-oyl-CoA 6-reductase (RXN-17402), EC 1.3.1.114
   3-oxochol-4,6-dien-24-oyl-CoA + NADH + H+ → 3-oxochol-4-en-24-oyl-CoA + NAD+  (system)
   Genes: NQ560_RS07755 or NQ560_RS07240

4. 3-oxochol-4-en-24-oyl-CoA 4-reductase (RXN-17403), EC 1.3.1.114
   3-oxochol-4-en-24-oyl-CoA + NADH + H+ → 3-oxocholan-24-oyl-CoA + NAD+  (system)
   Genes: NQ560_RS07755 or NQ560_RS07240